A KEGG organism pathway
Organism: Microbacterium aurum (Prokaryotes > Bacteria > Actinomycetota > Microbacterium)
The steps and any description are KEGG's general ones. This genome's genes are matched to them by orthology.

## Reactions
Nitrite => Nitric oxide. Nitric oxide + H2O + Ferricytochrome c <=> Nitrite + Ferrocytochrome c + H+ (R00783, EC 1.7.2.1). Catalysed by nitrite reductase (NO-forming): BOH66_04700.
Nitrite => Nitric oxide. Nitric oxide + H2O + Oxidized azurin <=> Nitrite + Reduced azurin + H+ (R00785, EC 1.7.2.1). Catalysed by nitrite reductase (NO-forming): BOH66_04700.
Nitrite => Ammonia. Ammonia + 3 NAD+ + 2 H2O <=> Nitrite + 3 NADH + 3 H+ (R00787, EC 1.7.1.15). Catalysed by nitrite reductase (NADH) large subunit: BOH66_05785; nitrite reductase (NADH) small subunit: BOH66_05780.

Name of this pathway: Nitrogen cycle - Microbacterium aurum
KEGG pathway maur01310
Class: Pathway map

This map is essentially the same as map00910 Nitrogen metabolism, but an emphasis here is how chemical compounds are transformed as a biogeochemical cycle and how different microorganisms are involved in specific transformation processes represented by KEGG module M numbers. They include: nitrogen fixation of converting atmospheric nitrogen to ammonia by diazotrophs, such as Rhizobium and Klebsiella, nitrification or oxidation of ammonia to nitrite and nitrate by denitrifying bacteria, such as Nitrosospira, denitrification or reduction of nitrate ultimately to molecular nitrogen by denitrifying bacteria, such as Pseudomonas, dissimilatory nitrate reduction from nitrate to ammonia by many bacteria including Enterobacteria, and annamox or anaerobic ammonium oxidation for conversion of nitrite and ammonium ion directly to molecular nitrogen by certain Planctomycetota. In the nitrogen cycle, eukaryotes are involved only in the energy-consuming assimilatory nitrate reduction. More details of organism groups responsible for each transformation step can be viewed from Taxonomy mapping.
